Methylocella (SergioBordel/ModelsMethanotrophs): Lipopolysaccharide biosynthesis
Organism: an organism or community that the file does not name
16 reactions and 2 genes.
The model file names no subsystems; reactions are grouped by the subsystem or pathway that their identifiers have in BiGG, VMH, KEGG or MetaCyc, so a group may be only a fragment of its pathway.

reaction | equation | compartment | EC | gene rule | PMID
rxn02405_c0: CTP:3-deoxy-D-manno-octulosonate cytidylyltransferase | CTP + KDO -> PPi + H+ + CMP-KDO | cytosol_0 | 2.7.7.38 | 6666666_._455589_._peg_._4421 | -
rxn03439_c0: CMP 3 deoxy D manno oct 2 ulosonate KDO lipid IVA 3 deoxy D manno oct 2 ulosonate transferase | CMP-KDO + KDO-lipid IV(A) <-> CMP + H+ + kdo2-lipid iva | cytosol_0 | 2.4.99.13 | - | -
rxn06865_c0: Endotoxin Synthesis (lauroyl transferase) | kdo2-lipid iva + Dodecanoyl-ACP -> Lauroyl-KDO2-lipid IV(A) + ACP | cytosol_0 | 2.3.1.-, 2.3.1.241 | - | -
rxn06848_c0: Endotoxin Synthesis (myristoyl transferase) | Lauroyl-KDO2-lipid IV(A) + Myristoyl-ACP -> kdo2-lipid a + ACP | cytosol_0 | 2.3.1.- | - | -
rxn03182_c0: CMP 3 deoxy D manno oct 2 ulosonate lipid IVA 3 deoxy D manno oct 2 ulosonate transferase | CMP-KDO + Lipid IV(A) <-> CMP + H+ + KDO-lipid IV(A) | cytosol_0 | 2.4.99.12 | - | -
rxn06729_c0: 3 Hydroxytetradecanoly acyl carrier protein UDP N acetyl glucosamine 3 O 3 hydroxytetradecanoyltransferase | UDP-N-acetylglucosamine + H+ + HMA -> UDP-3-O-(beta-hydroxymyristoyl)-N-acetylglucosamine + ACP | cytosol_0 | 2.3.1.129 | - | -
rxn03146_c0: UDP 3 O 3R 3 hydroxymyristoyl N acetylglucosamine amidohydrolase | H2O + UDP-3-O-(beta-hydroxymyristoyl)-N-acetylglucosamine <-> Acetate + UDP-3-O-(beta-hydroxymyristoyl)-D-glucosamine | cytosol_0 | 3.5.1.108 | - | -
rxn06723_c0: 3R 3 hydroxymyristoyl acyl carrier protein UDP 3 O 3R 3 hydroxymyristoyl alpha D glucosamine N acetyltransferase | UDP-3-O-(beta-hydroxymyristoyl)-D-glucosamine + HMA -> UDP-2,3-bis(3-hydroxytetradecanoyl)glucosamine + ACP | cytosol_0 | 2.3.1.191 | 6666666_._455589_._peg_._4427 | -
rxn03159_c0: UDP 2 3 bis3 hydroxytetradecanoylglucosamine 2 3 bis 3 hydroxytetradecanoyl alpha D glucosaminyl 1 phosphate 2 3 bis3 hydroxytetradecanoyl glucosaminyltransferase | UDP-2,3-bis(3-hydroxytetradecanoyl)glucosamine + Lipid X <-> UDP + Lipid A disaccharide | cytosol_0 | 2.4.1.182 | - | -
rxn03181_c0: ATP 2 3 2 3 tetrakis3 hydroxytetradecanoyl D glucosaminyl beta D 1 6 glucosaminyl alpha phosphate 4 O phosphotransferase | ATP + Lipid A disaccharide <-> ADP + H+ + Lipid IV(A) | cytosol_0 | 2.7.1.130 | - | -
rxn03130_c0: UDP 2 3 bis3R 3 hydroxymyristoyl alpha D glucosamine 2 3 bis3R 3 hydroxymyristoyl beta D glucosaminyl 1 phosphate phosphohydrolase | H2O + UDP-2,3-bis(3-hydroxytetradecanoyl)glucosamine -> 2 H+ + UMP + Lipid X | cytosol_0 | 3.6.1.54 | - | -
rxn03917_c0: D glycero beta D manno heptose 7 phosphate aldose ketose isomerase | Sedoheptulose7-phosphate -> D-Glycero-D-manno-heptose7-phosphate | cytosol_0 | 5.3.1.28 | - | -
rxn03918_c0: ATP D glycero beta D manno heptose 7 phosphate 1 phosphotransferase | ATP + D-Glycero-D-manno-heptose7-phosphate -> ADP + H+ + D-Glycero-D-manno-heptose1-7-bisphosphate | cytosol_0 | 2.7.1.167 | - | -
rxn03919_c0: D glycero beta D manno heptose 1 7 bisphosphate 7 phosphohydrolase | H2O + D-Glycero-D-manno-heptose1-7-bisphosphate -> Phosphate + D-Glycero-D-manno-heptose1-phosphate | cytosol_0 | 3.1.3.82 | - | -
rxn03916_c0: ATP D glycero beta D manno heptose 1 phosphate adenylyltransferase | ATP + D-Glycero-D-manno-heptose1-phosphate -> PPi + ADP-D-glycero-D-manno-heptose | cytosol_0 | 2.7.7.70 | - | -
rxn03511_c0: ADP-D-glycero-D-manno-heptose 6-epimerase | ADP-D-glycero-D-manno-heptose -> ADP-L-glycero-D-manno-heptose | cytosol_0 | 5.1.3.20 | - | -

Genes: 6666666_._455589_._peg_._4427, 6666666_._455589_._peg_._4421